One subsystem of 1359162.3 (emmamglass/PATHGENN), a genome-scale metabolic model of Anaplasma phagocytophilum str. Webster: 8 reactions and 5 genes.
The model file names no subsystems; reactions are grouped by the subsystem or pathway that their identifiers have in BiGG, VMH, KEGG or MetaCyc, so a group may be only a fragment of its pathway.
Gene identifiers with a prefix, such as rhj:HZY79_12550, appear to be sequence matches in KEGG and can belong to other species.

- 4-(Phosphonooxy)-threonine + NAD <=> 2-Amino-3-oxo-4-phosphonooxybutyrate + NADH + H+ in the cytosol. NAD-dependent threonine 4-phosphate dehydrogenase (EC 1.1.1.262), encoded by rhj:HZY79_12550.
- H+ + 2-Amino-3-oxo-4-phosphonooxybutyrate => 3-Amino-2-oxopropyl phosphate + CO2 in the cytosol. rxn05116, encoded by rhj:HZY79_12550.
- 1-deoxy-D-xylulose5-phosphate + 3-Amino-2-oxopropyl phosphate => Pyridoxine phosphate + 2 H2O + Phosphate + H+ in the cytosol. pyridoxine 5'-phosphate synthase (EC 2.6.99.2), encoded by dsf:UWK_02766 or aph:APH_0790.
- O2 + Pyridoxine phosphate => Pyridoxal phosphate + H2O2 in the cytosol. 1.4.3.5 (Plastidal), encoded by aph:APH_1008.
- Pyridoxamine phosphate + H2O + O2 => NH3 + Pyridoxal phosphate + H2O2 in the cytosol. 1.4.3.5 (Plastidal), encoded by aph:APH_1008.
- Pyridoxol + O2 => Pyridoxal + H2O2 in the cytosol. Pyridoxine:oxygen oxidoreductase (deaminating) (EC 1.1.3.12, 1.4.3.5), encoded by aph:APH_1008.
- PM + H2O + O2 => NH3 + H2O2 + Pyridoxal in the cytosol. Pyridoxamine:oxygen oxidoreductase (deaminating) (EC 1.4.3.5), encoded by aph:APH_1008.
- H2O + 4-(Phosphonooxy)-threonine => 4-Hydroxy-L-threonine + Phosphate in the cytosol. O-Phospho-4-hydroxy-L-threonine phospho-lyase (adding water) (EC 4.2.3.1), encoded by chyo:CHH_0674.

Subsystem: Vitamin B6 metabolism